blankName (QuantitativeBiology/ai-hackathon-humangem): Pyruvate metabolism
Organism: Homo sapiens
34 reactions and 47 genes.

1. Acetaldehyde:NAD+ oxidoreductase, EC 1.2.1.4, 1.2.1.5
   acetaldehyde + H2O + NAD+ -> acetate + 2 H+ + NADH  (cytosol)
   Genes: ALDH3B1 or ALDH3A1 or ALDH3B2 or ALDH1A3
   Evidence: PMID 11790142, 2060039, 2549038, 4387261, 8155713, 8328987

2. (S)-malate:NAD+ oxidoreductase (decarboxylating), EC 1.1.1.38, 1.1.1.39
   malate + NAD+ -> CO2 + NADH + pyruvate  (mitochondria)
   Genes: ME2 or ME3
   Evidence: PMID 15989682, 16171388, 4407365, 4778267, 7757881, 8106447

3. Pyruvate:carbon-dioxide ligase (ADP-forming), EC 6.4.1.1
   ATP + HCO3- + pyruvate -> ADP + H+ + OAA + Pi  (mitochondria)
   Genes: PC
   Evidence: PMID 12437512, 7918683

4. GTP:oxaloacetate carboxy-lyase (adding GTP, EC 4.1.1.32
   GTP + OAA -> CO2 + GDP + PEP  (mitochondria)
   Genes: PCK2
   Evidence: PMID 11851336, 14505680, 728402, 8325643, 8645161

5. (S)-Lactate:NAD+ oxidoreductase, EC 1.1.1.27
   H+ + NADH + pyruvate <-> L-lactate + NAD+  (mitochondria)
   Genes: LDHB or LDHAL6B
   Evidence: PMID 12042361, 17045662, 7449128, 9927705, 18253497

6. (S)-Malate:NADP+ oxidoreductase(oxaloacetate-decarboxylating), EC 1.1.1.38, 1.1.1.40
   malate + NADP+ -> CO2 + NADPH + pyruvate  (cytosol)
   Genes: RWDD2A or ME1
   Evidence: PMID 15989682, 16171388, 1935931, 4407365, 4778267, 7757881, 8106447

7. (R)-Lactate:NAD+ oxidoreductase, EC 1.1.2.4
   D-lactate + NAD+ <-> H+ + NADH + pyruvate  (cytosol)
   Genes: LDHD

8. (S)-Malate:NADP+ oxidoreductase(oxaloacetate-decarboxylating), EC 1.1.1.38, 1.1.1.40
   malate + NADP+ -> CO2 + NADPH + pyruvate  (mitochondria)
   Genes: ME2 or ME3
   Evidence: PMID 15989682, 16171388, 1935931, 4407365, 4778267, 7757881, 8106447

9. Acetyl-CoA hydrolase, EC 3.1.2.1
   acetyl-CoA + H2O -> acetate + CoA + H+  (cytosol)
   Genes: ACOT12
   Evidence: PMID 11322891, 12545200, 16951743, 34392, 6151837, 7696329

10. Acetyl-CoA hydrolase, EC 3.1.2.1
   acetyl-CoA + H2O -> acetate + CoA + H+  (mitochondria)
   Genes: ACOT12
   Evidence: PMID 11322891, 12545200, 16951743, 34392, 6151837, 7696329

11. GTP:oxaloacetate carboxy-lyase (adding GTP, EC 4.1.1.32
   GTP + OAA -> CO2 + GDP + PEP  (cytosol)
   Genes: PCK1
   Evidence: PMID 11851336, 14505680, 728402, 8325643, 8645161

12. CTP:pyruvate 2-O-phosphotransferase, EC 2.7.1.40
   CDP + H+ + PEP -> CTP + pyruvate  (cytosol)
   Genes: PKM or PKLR
   Evidence: PMID 1009117, 7154942

13. MAR08498
   acetone + H+ + NADPH + O2 -> H2O + hydroxyacetone + NADP+  (cytosol)
   Genes: CYP2E1

14. MAR08499
   H+ + hydroxyacetone + NADPH + O2 -> 2 H2O + methylglyoxal + NADP+  (cytosol)
   Genes: CYP2E1

15. (R)-S-Lactoylglutathione methylglyoxal-lyase (isomerizing), EC 4.4.1.5
   GSH + methylglyoxal -> (R)-S-lactoylglutathione  (cytosol)
   Genes: GLO1 or GLOD4

16. (R)-S-Lactoylglutathione hydrolase, EC 3.1.2.6
   (R)-S-lactoylglutathione + H2O -> D-lactate + GSH + H+  (cytosol)
   Genes: HAGH or HAGHL

17. (R)-Lactate:ferricytochrome-c 2-oxidoreductase, EC 1.1.2.4
   D-lactate [cytosol] + 2 ferricytochrome C [mitochondria] -> 2 ferrocytochrome C [mitochondria] + 2 H+ [cytosol] + pyruvate [cytosol]
   Genes: LDHD or CYB5D1

18. (R)-Lactaldehyde:NAD+ oxidoreductase (glutathione-formylating), EC 1.1.1.1
   (R)-S-lactoylglutathione + H+ + NADH <-> D-lactaldehyde + GSH + NAD+  (cytosol)
   Genes: ADHFE1 or ADH6 or ADH1A or ADH7 or ADH1B or ADH5 or ADH4 or ADH1C

19. (R)-Lactaldehyde:NAD+ 2-oxidoreductase, EC 1.2.1.3
   D-lactaldehyde + H2O + NAD+ -> D-lactate + 2 H+ + NADH  (cytosol)
   Genes: ALDH3A2 or ALDH2 or ALDH1B1 or ALDH9A1 or ALDH7A1

20. MAR08509, EC 1.1.1.21, 1.1.1.2
   D-lactaldehyde + H+ + NADPH -> NADP+ + propane-1,2-diol  (cytosol)
   Genes: AKR7A2 or AKR1B1 or AKR1A1

21. MAR08507
   NAD+ + propane-1,2-diol -> D-lactaldehyde + H+ + NADH  (cytosol)
   Genes: ADHFE1 or ADH6 or PTGR3 or ADH1A or ADH7 or ADH1B or ADH5 or ADH4 or ADH1C

22. MAR08508
   NAD+ + propane-1,2-diol -> H+ + lactaldehyde + NADH  (cytosol)
   Genes: ADHFE1 or ADH6 or PTGR3 or ADH1A or ADH7 or ADH1B or ADH5 or ADH4 or ADH1C

23. Propane-1,2-diol:NADP+ 1-oxidoreductase, EC 1.1.1.21
   H+ + lactaldehyde + NADPH -> NADP+ + propane-1,2-diol  (cytosol)
   Genes: AKR1B1 or AKR1B10

24. MAR08503, EC 1.2.1.4, 1.2.1.5
   H2O + lactaldehyde + NAD+ -> 2 H+ + L-lactate + NADH  (cytosol)
   Genes: ALDH3B1 or ALDH3A2 or ALDH3A1 or ALDH3B2 or ALDH9A1 or ALDH7A1 or ALDH1A3

25. (S)-Lactate:ferricytochrome-c 2-oxidoreductase, EC 1.1.2.4
   2 ferricytochrome C [mitochondria] + L-lactate [cytosol] -> 2 ferrocytochrome C [mitochondria] + 2 H+ [cytosol] + pyruvate [cytosol]
   Genes: LDHD or CYB5D1

26. Lactaldehyde:NAD+ 1-oxidoreductase, EC 1.1.1.21
   H+ + methylglyoxal + NADH -> lactaldehyde + NAD+  (cytosol)
   Genes: AKR1B1 or AKR1B10

27. MAR08497, EC 1.1.1.21, 1.1.1.2
   H+ + methylglyoxal + NADPH -> hydroxyacetone + NADP+  (cytosol)
   Genes: AKR7A2 or AKR1B1 or AKR1A1

28. MAR08500, EC 1.1.1.21, 1.1.1.2
   H+ + hydroxyacetone + NADPH -> NADP+ + propane-1,2-diol  (cytosol)
   Genes: AKR7A2 or AKR1B1 or AKR1A1

29. MAR08501, EC 1.1.1.79, 1.1.1.81
   H+ + methylglyoxal + NADPH -> D-lactaldehyde + NADP+  (cytosol)
   Genes: GRHPR

30. MAR08506, EC 1.2.1.3
   H2O + lactaldehyde + NAD+ -> 2 H+ + L-lactate + NADH  (mitochondria)
   Genes: ALDH3A2 or ALDH2 or ALDH1B1 or ALDH9A1 or ALDH7A1

31. (R)-S-Lactoylglutathione hydrolase, EC 3.1.2.6
   (R)-S-lactoylglutathione + H2O -> D-lactate + GSH + H+  (mitochondria)
   Genes: HAGH or HAGHL

32. glycerone-phosphate phosphate-lyase (methylglyoxal-forming)
   DHAP -> methylglyoxal + Pi  (cytosol)
   Genes: AUH

33. glycerone-phosphate phosphate-lyase (methylglyoxal-forming), EC 4.2.3.3
   D-glyceraldehyde 3-phosphate -> methylglyoxal + Pi  (cytosol)

34. Lactaldehyde Dehydrogenase, Mitochondrial, EC 1.2.1.3
   H2O + NAD+ + D-lactaldehyde -> D-lactate + 2 H+ + NADH  (mitochondria)
   Genes: ALDH18A1 or ALDH2 or ALDH5A1 or ALDH6A1 or ALDH1B1 or ALDH4A1
   Evidence: PMID 15987839, 2296157, 6487654